Nitrogen cycle - Pandoraea sputorum
KEGG pathway pspu01310
Organism: Pandoraea sputorum (Prokaryotes > Bacteria > Betaproteobacteria > Pandoraea)
Projected from a reference pathway through KEGG orthologs, so not all of it need apply to this organism.
Only part of this genome's gene assignments is listed here.
Class: Pathway map

Assimilatory nitrate reduction, nitrate => ammonia (module M00531, complete in this genome)
Step 1: Nitrate => Nitrite. Nitrite + Acceptor + H2O <=> Nitrate + Reduced acceptor (R00798, EC 1.7.99.-). Catalysed by assimilatory nitrate reductase catalytic subunit: NA29_23260.
Step 2: Nitrite => Ammonia. Ammonia + 3 NAD+ + 2 H2O <=> Nitrite + 3 NADH + 3 H+ (R00787, EC 1.7.1.4). Catalysed by nitrite reductase [NAD(P)H] small subunit: NA29_23265; nitrite reductase [NAD(P)H] large subunit: NA29_23270. Alternatively: Ammonia + 3 NADP+ + 2 H2O <=> Nitrite + 3 NADPH + 3 H+ (R00789, EC 1.7.1.4). Catalysed by nitrite reductase [NAD(P)H] small subunit: NA29_23265; nitrite reductase [NAD(P)H] large subunit: NA29_23270.

Modules complete in this genome
- Assimilatory nitrate reduction, nitrate => ammonia (M00531)
